Citric acid cycle in Carnobacterium maltaromaticum
Subsystem of Carnobacterium_maltaromaticum_S44_bc39_testmultiplegenomes (TheMEMOLab/SalmonMicrobialGenomeAtlas_SMGA), a genome-scale metabolic model of Carnobacterium maltaromaticum. It holds 8 reactions and 10 genes.

1. aconitase (half-reaction A, Citrate hydro-lyase) (ACONTa), EC 4.2.1.3
   Citrate <=> cis-Aconitate + Water  (cytosol)
   Genes: Carnobacterium_maltaromaticum_S44_bc39__testmultiplegenomes.RAST.CDS.1621 or Carnobacterium_maltaromaticum_S44_bc39__testmultiplegenomes.RAST.CDS.1619 or Carnobacterium_maltaromaticum_S44_bc39__testmultiplegenomes.RAST.CDS.1620 or Carnobacterium_maltaromaticum_S44_bc39__testmultiplegenomes.RAST.CDS.1618

2. aconitase (half-reaction B, Isocitrate hydro-lyase) (ACONTb), EC 4.2.1.3
   cis-Aconitate + Water <=> Isocitrate  (cytosol)
   Genes: Carnobacterium_maltaromaticum_S44_bc39__testmultiplegenomes.RAST.CDS.1618 or Carnobacterium_maltaromaticum_S44_bc39__testmultiplegenomes.RAST.CDS.1619 or Carnobacterium_maltaromaticum_S44_bc39__testmultiplegenomes.RAST.CDS.1620 or Carnobacterium_maltaromaticum_S44_bc39__testmultiplegenomes.RAST.CDS.1621

3. fumarate reductase (FRD2)
   Fumarate + Menaquinol 8 => Menaquinone 8 + Succinate  (cytosol)

4. fumarate reductase (FRD3), EC 1.3.99.1
   2-Demethylmenaquinol 8 + Fumarate => 2-Demethylmenaquinone 8 + Succinate  (cytosol)

5. fumarate reductase (FRD7)
   Fumarate + Ubiquinol-8 => Ubiquinone-8 + Succinate  (cytosol)

6. Fumarase (FUM), EC 4.2.1.2
   Fumarate + Water <=> L-malate  (cytosol)
   Genes: Carnobacterium_maltaromaticum_S44_bc39__testmultiplegenomes.RAST.CDS.1275

7. Oxaloacetate synthase, reversible (OAASr)
   Citrate + Coenzyme A + proton <=> Acetyl-CoA + Water + Oxaloacetate  (cytosol)
   Genes: Carnobacterium_maltaromaticum_S44_bc39__testmultiplegenomes.RAST.CDS.1622 or Carnobacterium_maltaromaticum_S44_bc39__testmultiplegenomes.RAST.CDS.1993

8. pyruvate carboxylase (PC), EC 6.4.1.1
   ATP + Bicarbonate + Pyruvate => ADP + proton + Oxaloacetate + hydrogenphosphate  (cytosol)
   Genes: Carnobacterium_maltaromaticum_S44_bc39__testmultiplegenomes.RAST.CDS.1629 or Carnobacterium_maltaromaticum_S44_bc39__testmultiplegenomes.RAST.CDS.3367 or Carnobacterium_maltaromaticum_S44_bc39__testmultiplegenomes.RAST.CDS.3368